One subsystem of AGORA2 Haemophilus haemolyticus M19501, a genome-scale metabolic model of Haemophilus haemolyticus M19501, version 2.01: 23 reactions and 18 genes.
Reactions are grouped by the subsystem they have in other AGORA2 strains.

- 2 ATP + L-glutamine + Water + Bicarbonate => 2 ADP + Carbamoyl phosphate + L-glutamate + 2 proton + hydrogenphosphate in the cytoplasm. Carbamoyl-Phosphate Synthase (Glutamine-Hydrolysing) (EC 6.3.5.5), encoded by g.23309.CDS.1736.
- ATP + L-glutamine + Water + UTP => ADP + CTP + L-glutamate + 2 proton + hydrogenphosphate in the cytoplasm. CTP Synthase (Glutamine) (EC 6.3.4.2), encoded by 1028803.3.peg.1203.
- (S)-dihydroorotate + Ubiquinone-8 => Orotate + Ubiquinol-8 in the cytoplasm. dihydoorotic acid dehydrogenase (quinone8) (EC 1.3.5.2), encoded by g.23309.CDS.1357.
- Orotate + 5-Phospho-alpha-D-ribose 1-diphosphate => Orotidine 5-phosphate + Diphosphate in the cytoplasm. Orotidine-5-phosphate pyrophosphate phosphoribosyltransferase (EC 2.4.2.10), encoded by 1028803.3.peg.1737.
- proton + Orotidine 5-phosphate => Carbon dioxide + UMP in the cytoplasm. Orotidine-5-Phosphate Decarboxylase (EC 4.1.1.23), encoded by 1028803.3.peg.479.
- (S)-dihydroorotate + Menaquinone 8 => Menaquinol 8 + Orotate in the cytoplasm. dihydroorotic acid (menaquinone-8) (EC 1.3.5.2), encoded by g.23309.CDS.1357.
- (S)-dihydroorotate + Fumarate => Orotate + Succinate in the cytoplasm. Fumarate dependent DHORD (EC 1.3.98.1), encoded by 1028803.3.peg.1126.
- GTP + Thymidine => dTMP + GDP + proton in the cytoplasm. thymidine kinase GTPThymidine (EC 2.7.1.21), no gene assigned.
- ATP + Uridine => ADP + proton + UMP in the cytoplasm. Uridine Kinase (ATP:Uridine) (EC 2.7.1.213, 2.7.1.48), encoded by g.23309.CDS.285.
- Cytidine + dCTP => CMP + dCDP + proton in the cytoplasm. cytidine kinase (dCTP:Cytidine) (EC 2.7.1.48), encoded by g.23309.CDS.285.
- Cytidine + dUTP => CMP + dUDP + proton in the cytoplasm. cytidine kinase (dUTP:Cytidine) (EC 2.7.1.48), encoded by g.23309.CDS.285.
- Cytidine + dATP => CMP + dADP + proton in the cytoplasm. cytidine kinase (dATP:Cytidine) (EC 2.7.1.48), encoded by g.23309.CDS.285.
- Cytidine + dGTP => CMP + dGDP + proton in the cytoplasm. cytidine kinase (dGTP:Cytidine) (EC 2.7.1.48), encoded by g.23309.CDS.285.
- Cytidine + dTTP => CMP + dTDP + proton in the cytoplasm. cytidine kinase (dTTP:Cytidine) (EC 2.7.1.48), encoded by g.23309.CDS.285.
- GTP + Uridine => GDP + proton + UMP in the cytoplasm. uridine kinase (GTP:Uridine) (EC 2.7.1.48), encoded by g.23309.CDS.285.
- ITP(3-) + Uridine => proton + IDP(3-) + UMP in the cytoplasm. uridine kinase (ITP:Uridine) (EC 2.7.1.48), encoded by g.23309.CDS.285.
- Uridine + UTP => proton + UDP + UMP in the cytoplasm. uridine kinase (UTP:Uridine) (EC 2.7.1.48), encoded by g.23309.CDS.285.
- dCTP + Uridine => dCDP + proton + UMP in the cytoplasm. uridine kinase (dCTP:Uridine) (EC 2.7.1.48), encoded by g.23309.CDS.285.
- dUTP + Uridine => dUDP + proton + UMP in the cytoplasm. uridine kinase (dUTP:Uridine) (EC 2.7.1.48), encoded by g.23309.CDS.285.
- dATP + Uridine => dADP + proton + UMP in the cytoplasm. uridine kinase (dATP:Uridine) (EC 2.7.1.48), encoded by g.23309.CDS.285.
- dGTP + Uridine => dGDP + proton + UMP in the cytoplasm. uridine kinase (dGTP:Uridine) (EC 2.7.1.48), encoded by g.23309.CDS.285.
- dTTP + Uridine => dTDP + proton + UMP in the cytoplasm. uridine kinase (dTTP:Uridine) (EC 2.7.1.48), encoded by g.23309.CDS.285.
- alpha-D-Ribose 5-phosphate + uracil <=> Water + Pseudouridine 5-phosphate in the cytoplasm. yUMP synthetase (EC 4.2.1.70), encoded by ((g.23309.CDS.308 or g.23309.CDS.1195 or g.23309.CDS.477) and g.23309.CDS.1510) or (g.23309.CDS.279 and g.23309.CDS.444 and (g.23309.CDS.911 or g.23309.CDS.429) and g.23309.CDS.756 and g.23309.CDS.770 and g.23309.CDS.73).

Subsystem: Pyrimidine synthesis